Pathway: Metabolic pathways - Pyrus x bretschneideri (Chinese white pear) (part 8 of 13)
KEGG pathway pxb01100
Organism: Pyrus x bretschneideri (Chinese white pear) (Eukaryotes > Plants > Eudicots > Rose family)
Genes are placed on KEGG's reference pathway by orthology. The organism may not use every step.

[Further reactions]
Adenylyl sulfate <=> 3'-Phosphoadenylyl sulfate. ATP + Adenylyl sulfate <=> ADP + 3'-Phosphoadenylyl sulfate (R00509, EC 2.7.1.25). Catalysed by adenylylsulfate kinase: 103930722, 103944407, 103945752, 103952645, 103956216, 103964457; 3'-phosphoadenosine 5'-phosphosulfate synthase: 103927949, 103940360, 103941106, 103961129, 103964771.
(R)-2-Methylmalate <=> 2-Methylmaleate. (R)-2-Methylmalate <=> 2-Methylmaleate + H2O (R03896, EC 4.2.1.35). Catalysed by 3-isopropylmalate/(R)-2-methylmalate dehydratase large subunit: 103942363, 103948650; 3-isopropylmalate/(R)-2-methylmalate dehydratase small subunit: 103927335.
2-Methylmaleate <=> D-erythro-3-Methylmalate. 2-Methylmaleate + H2O <=> D-erythro-3-Methylmalate (R03898, EC 4.2.1.35). Catalysed by 3-isopropylmalate/(R)-2-methylmalate dehydratase large subunit: 103942363, 103948650; 3-isopropylmalate/(R)-2-methylmalate dehydratase small subunit: 103927335.
2,5-Dioxopentanoate <=> 2-Oxoglutarate. 2,5-Dioxopentanoate + NADP+ + H2O <=> 2-Oxoglutarate + NADPH + H+ (R00264, EC 1.2.1.3). Catalysed by aldehyde dehydrogenase (NAD+): 103938024, 103941661, 103946793, 103953515, 103953517, 103966741, 103967503, 103967515.
GMP <=> Guanosine. GMP + H2O <=> Guanosine + Orthophosphate (R01227, EC 3.1.3.5). Catalysed by 5'/3'-nucleotidase: 103935984, 103956631, 103956639.
Canthaxanthin <=> Phoenicoxanthin. Canthaxanthin + 2 Reduced ferredoxin + H+ + Oxygen <=> Phoenicoxanthin + 2 Oxidized ferredoxin + H2O (R07568, EC 1.14.15.24). Catalysed by beta-carotene 3-hydroxylase: 103953392, 103958212, 103964324, 103966138, 103966173.
Phoenicoxanthin <=> Astaxanthin. Phoenicoxanthin + 2 Reduced ferredoxin + H+ + Oxygen <=> Astaxanthin + 2 Oxidized ferredoxin + H2O (R07572, EC 1.14.15.24). Catalysed by beta-carotene 3-hydroxylase: 103953392, 103958212, 103964324, 103966138, 103966173.
L-Arogenate <=> L-Tyrosine. L-Arogenate + NADP+ <=> L-Tyrosine + CO2 + NADPH + H+ (R00733, EC 1.3.1.78). Catalysed by arogenate dehydrogenase (NADP+), plant: 103928925, 103928944, 103930850, 103953879.
Phosphatidyl-N-methylethanolamine <=> Phosphatidyl-N-dimethylethanolamine. S-Adenosyl-L-methionine + Phosphatidyl-N-methylethanolamine <=> S-Adenosyl-L-homocysteine + Phosphatidyl-N-dimethylethanolamine (R03424, EC 2.1.1.71). Catalysed by phosphatidyl-N-methylethanolamine N-methyltransferase: 103941163, 103945361.
Phosphatidyl-N-dimethylethanolamine <=> Phosphatidylcholine. S-Adenosyl-L-methionine + Phosphatidyl-N-dimethylethanolamine <=> S-Adenosyl-L-homocysteine + Phosphatidylcholine (R01320, EC 2.1.1.71). Catalysed by phosphatidyl-N-methylethanolamine N-methyltransferase: 103941163, 103945361.
L-Glutamate 5-semialdehyde <=> L-Glutamate. L-Glutamate 5-semialdehyde + NADP+ + H2O <=> L-Glutamate + NADPH + H+ (R13148, EC 1.2.1.88). Catalysed by 1-pyrroline-5-carboxylate dehydrogenase: 103958753.
N-Acetyl-D-glucosamine <=> N-Acetyl-D-glucosamine 6-phosphate. ATP + N-Acetyl-D-glucosamine <=> ADP + N-Acetyl-D-glucosamine 6-phosphate (R01201, EC 2.7.1.59). Catalysed by N-acetylglucosamine kinase: 103965473.
D-Mannose <=> D-Mannose 6-phosphate. ATP + D-Mannose <=> ADP + D-Mannose 6-phosphate (R01326, EC 2.7.1.1). Catalysed by hexokinase: 103927847, 103929541, 103931050, 103935714, 103943909, 103945771, 103945774, 103955886, 103964178, 103964651.
Lactosylceramide <=> Globotriaosylceramide. UDP-D-galactose + Lactosylceramide <=> UDP + Globotriaosylceramide (R05960, EC 2.4.1.228). Catalysed by lactosylceramide 4-alpha-galactosyltransferase: 103928093, 103936603, 103936613, 103966356, 103966366, 103966368.
2-Methyl-6-solanyl-1,4-benzoquinol <=> Plastoquinol-9. S-Adenosyl-L-methionine + 2-Methyl-6-solanyl-1,4-benzoquinol <=> S-Adenosyl-L-homocysteine + Plastoquinol-9 (R10709, EC 2.1.1.295). Catalysed by MPBQ/MSBQ methyltransferase: 103929764, 103960081, 103964755.
UDP-glucuronate <=> UDP-D-galacturonate (R01385, EC 5.1.3.6). Catalysed by UDP-glucuronate 4-epimerase: 103934729, 103939902, 103959876, 103962003, 103962555.
Hexadecanoic acid <=> Palmitoyl-CoA. ATP + Hexadecanoic acid + CoA <=> AMP + Palmitoyl-CoA + Diphosphate (R01280, EC 6.2.1.3). Catalysed by long-chain-fatty-acid---CoA ligase: 103937564, 103937588, 103938175, 103949217, 103949222, 103951800, 103953111, 103953155, 103954143, 103956611, 103956616, 103962573, 103962574, 103964146, 103964154.
Ubiquinone + NADH + H+ => Ubiquinol + NAD+. Ubiquinone + NADH + H+ + 4 H+ <=> Ubiquinol + NAD+ + 4 H+ (R11945, EC 7.1.1.2). Catalysed by NADH-ubiquinone oxidoreductase chain 5: 108865865; NADH dehydrogenase (ubiquinone) Fe-S protein 1: 103959447, 103959889; NADH dehydrogenase (ubiquinone) Fe-S protein 7: 103951932; NADH dehydrogenase (ubiquinone) Fe-S protein 8: 103963133; NADH dehydrogenase (ubiquinone) flavoprotein 1: 103961498; NADH dehydrogenase (ubiquinone) flavoprotein 2: 103928926, 103928927, 103928942, 103928943, 103930848, 103930849.
Ubiquinone + Succinate <=> Ubiquinol + Fumarate (R13223, EC 1.3.5.1). Catalysed by succinate dehydrogenase (ubiquinone) flavoprotein subunit: 103941522, 103960821; succinate dehydrogenase (ubiquinone) iron-sulfur subunit: 103932925, 103959687, 103960948.
D-Ribose 5-phosphate <=> 5-Phospho-alpha-D-ribose 1-diphosphate. ATP + D-Ribose 5-phosphate <=> AMP + 5-Phospho-alpha-D-ribose 1-diphosphate (R01049, EC 2.7.6.1). Catalysed by ribose-phosphate pyrophosphokinase: 103929367, 103962480, 103965511.
(Glc)3 (GlcNAc)2 (Man)9 (PP-Dol)1 + Protein asparagine <=> Dolichyl diphosphate + (Glc)3 (GlcNAc)2 (Man)9 (Asn)1. Protein asparagine + G00008 <=> Dolichyl diphosphate + G00009 (R05976, EC 2.4.99.18). Catalysed by dolichyl-diphosphooligosaccharide---protein glycosyltransferase: 103943889, 103946853; dolichyl-diphosphooligosaccharide---protein glycosyltransferase subunit 1 (ribophorin I): 103936646, 103952914, 103961750; dolichyl-diphosphooligosaccharide---protein glycosyltransferase subunit 2 (ribophorin II): 103928776, 103942735, 103958868; dolichyl-diphosphooligosaccharide---protein glycosyltransferase subunit DAD1/OST2: 103956543; dolichyl-diphosphooligosaccharide---protein glycosyltransferase subunit DDOST/WBP1: 103934696, 103940190, 103963172, 103964412.
ADP + Orthophosphate <=> ATP + H2O. ATP + H2O <=> ADP + Orthophosphate (R00086, EC 3.6.1.15, 3.6.1.5). Catalysed by apyrase: 103950822; nucleoside-triphosphatase: 103950159; apyrase: 103956192.
Plastoquinol + Oxidized plastocyanin => Plastoquinone + Reduced plastocyanin. Plastoquinol + 2 Oxidized plastocyanin + 2 H+ <=> Plastoquinone + 2 Reduced plastocyanin + 4 H+ (R03817, EC 7.1.1.6). Catalysed by cytochrome b6-f complex iron-sulfur subunit: 103941967, 103944475.
D-Ribose 5-phosphate + D-Glyceraldehyde 3-phosphate + L-Glutamine <=> Pyridoxal phosphate. D-Ribose 5-phosphate + D-Glyceraldehyde 3-phosphate + L-Glutamine <=> Pyridoxal phosphate + L-Glutamate + 3 H2O + Orthophosphate (R10089, EC 4.3.3.6). Catalysed by pyridoxal 5'-phosphate synthase pdxS subunit: 103937773, 103938933, 103944875, 103966330; pyridoxal 5'-phosphate synthase pdxT subunit: 103927836, 103930634.
L-Lysine <=> N6-(L-1,3-Dicarboxypropyl)-L-lysine. N6-(L-1,3-Dicarboxypropyl)-L-lysine + NADP+ + H2O <=> L-Lysine + 2-Oxoglutarate + NADPH + H+ (R00716, EC 1.5.1.8). Catalysed by alpha-aminoadipic semialdehyde synthase: 103959117.
N6-(L-1,3-Dicarboxypropyl)-L-lysine <=> L-2-Aminoadipate 6-semialdehyde. N6-(L-1,3-Dicarboxypropyl)-L-lysine + NAD+ + H2O <=> L-Glutamate + L-2-Aminoadipate 6-semialdehyde + NADH + H+ (R02313, EC 1.5.1.9). Catalysed by alpha-aminoadipic semialdehyde synthase: 103959117.
L-2-Aminoadipate 6-semialdehyde <=> L-2-Aminoadipate. L-2-Aminoadipate 6-semialdehyde + NAD+ + H2O <=> L-2-Aminoadipate + NADH + H+ (R03102, EC 1.2.1.31). Catalysed by aldehyde dehydrogenase family 7 member A1: 103929705, 103950259.
L-2-Aminoadipate 6-semialdehyde <=> L-2-Aminoadipate. L-2-Aminoadipate 6-semialdehyde + NADP+ + H2O <=> L-2-Aminoadipate + NADPH + H+ (R03103, EC 1.2.1.31). Catalysed by aldehyde dehydrogenase family 7 member A1: 103929705, 103950259.
2-Oxoadipate <=> Glutaryl-CoA. 2-Oxoadipate + CoA + NAD+ <=> Glutaryl-CoA + CO2 + NADH + H+ (R01933, EC 1.2.1.-). Catalysed by dihydrolipoyl dehydrogenase: 103940492, 103959321, 103961256; 2-oxoglutarate dehydrogenase E2 component (dihydrolipoamide succinyltransferase): 103938807, 103944548, 103951386.
Malonyl-[acyl-carrier protein] + Hexadecanoyl-[acp] <=> 3-Oxostearoyl-[acp]. Hexadecanoyl-[acp] + Malonyl-[acyl-carrier protein] <=> 3-Oxostearoyl-[acp] + Acyl-carrier protein + CO2 (R07762, EC 2.3.1.179). Catalysed by 3-oxoacyl-[acyl-carrier-protein] synthase II: 103929272, 103929674, 103933899, 103937301, 103949258, 103950242, 103951262, 103955020.
3-Oxostearoyl-[acp] <=> (3R)-3-Hydroxyoctadecanoyl-[acyl-carrier protein]. 3-Oxostearoyl-[acp] + NADPH + H+ <=> (3R)-3-Hydroxyoctadecanoyl-[acyl-carrier protein] + NADP+ (R07763, EC 1.1.1.100). Catalysed by 3-oxoacyl-[acyl-carrier protein] reductase: 103933578, 103938199, 103944413, 103948741, 103949893, 103950049.
(3R)-3-Hydroxyoctadecanoyl-[acyl-carrier protein] <=> (2E)-Octadecenoyl-[acp]. (3R)-3-Hydroxyoctadecanoyl-[acyl-carrier protein] <=> (2E)-Octadecenoyl-[acp] + H2O (R07764, EC 2.3.1.-, 4.2.1.-). Catalysed by 3-hydroxyacyl-[acyl-carrier-protein] dehydratase: 103952580, 103967963.
(2E)-Octadecenoyl-[acp] <=> Octadecanoyl-[acyl-carrier protein]. (2E)-Octadecenoyl-[acp] + NADH + H+ <=> Octadecanoyl-[acyl-carrier protein] + NAD+ (R07765, EC 1.3.1.9). Catalysed by enoyl-[acyl-carrier protein] reductase I: 103940555, 103940970, 103953997, 103959004, 103963886, 103964860.
Octadecanoyl-[acyl-carrier protein] <=> Octadecanoic acid. Octadecanoyl-[acyl-carrier protein] + H2O <=> Acyl-carrier protein + Octadecanoic acid (R08163, EC 3.1.2.14). Catalysed by fatty acyl-ACP thioesterase A: 103961120, 103967782.
Octanoyl-[acp] <=> Octanoic acid. Octanoyl-[acp] + H2O <=> Acyl-carrier protein + Octanoic acid (R08157, EC 3.1.2.21). Catalysed by fatty acyl-ACP thioesterase B: 103936166, 103949986, 103960678, 103962990, 103964031.
Decanoyl-[acp] <=> Decanoic acid. Decanoyl-[acp] + H2O <=> Acyl-carrier protein + Decanoic acid (R08158, EC 3.1.2.21). Catalysed by fatty acyl-ACP thioesterase B: 103936166, 103949986, 103960678, 103962990, 103964031.
Tetradecanoyl-[acp] <=> Tetradecanoic acid. Tetradecanoyl-[acp] + H2O <=> Acyl-carrier protein + Tetradecanoic acid (R08159, EC 3.1.2.14). Catalysed by fatty acyl-ACP thioesterase B: 103936166, 103949986, 103960678, 103962990, 103964031.
Hexadecanoyl-[acp] <=> Hexadecanoic acid. Hexadecanoyl-[acp] + H2O <=> Acyl-carrier protein + Hexadecanoic acid (R01706, EC 3.1.2.14). Catalysed by fatty acyl-ACP thioesterase B: 103936166, 103949986, 103960678, 103962990, 103964031.
Hexadecanoic acid <=> Palmitoyl-CoA. Palmitoyl-CoA + H2O <=> CoA + Hexadecanoic acid (R01274, EC 3.1.2.2, 3.1.2.22). Catalysed by acyl-coenzyme A thioesterase 1/2/4: 103932518, 103932519; palmitoyl-protein thioesterase: 103927339, 103927345, 103934112, 103939339.
Palmitoyl-CoA + Retinol <=> CoA + Retinyl palmitate (R02367, EC 2.3.1.76). Catalysed by diacylglycerol O-acyltransferase 1: 103940921, 103951884.
Retinol <=> Retinal. Retinol + NAD+ <=> Retinal + NADH + H+ (R02124, EC 1.1.1.1). Catalysed by alcohol dehydrogenase: 103946843, 103950703; S-(hydroxymethyl)glutathione dehydrogenase / alcohol dehydrogenase: 103927182, 103940527, 103959983.
Links beta-Carotene and Zeaxanthin. beta-Carotene + 4 Reduced ferredoxin + 2 H+ + 2 Oxygen <=> Zeaxanthin + 4 Oxidized ferredoxin + 2 H2O (R09747, EC 1.14.15.24). Catalysed by beta-carotene 3-hydroxylase: 103953392, 103958212, 103964324, 103966138, 103966173.
Links Retinol and Retinyl ester. Acyl-CoA + Retinol <=> CoA + Retinyl ester (R02366, EC 2.3.1.76). Catalysed by diacylglycerol O-acyltransferase 1: 103940921, 103951884.
11-cis-Retinol <=> 11-cis-Retinyl palmitate. Palmitoyl-CoA + 11-cis-Retinol <=> CoA + 11-cis-Retinyl palmitate (R08381, EC 2.3.1.76). Catalysed by diacylglycerol O-acyltransferase 1: 103940921, 103951884.
Retinol <=> Retinal. Retinol + NADP+ <=> Retinal + NADPH + H+ (R08379, EC 1.1.1.300). Catalysed by retinol dehydrogenase 12: 103931084, 103942177, 103963565, 103963888.
Hexadecanoic acid <=> 16-Hydroxypalmitate. Hexadecanoic acid + [Reduced NADPH---hemoprotein reductase] + Oxygen <=> 16-Hydroxypalmitate + [Oxidized NADPH---hemoprotein reductase] + H2O (R09451, EC 1.14.-.-). Catalysed by fatty acid omega-hydroxylase: 103957382, 103963865.
CoA <=> Acyl-carrier protein. CoA + Apo-[acyl-carrier protein] <=> Adenosine 3',5'-bisphosphate + Acyl-carrier protein (R01625, EC 2.7.8.-). Catalysed by 4'-phosphopantetheinyl transferase: 103929478, 103934962, 103947022, 103956452, 103966420, 103966425.
Pantetheine 4'-phosphate <=> Dephospho-CoA. Dephospho-CoA + H2O <=> Pantetheine 4'-phosphate + AMP (R03036, EC 3.6.1.9). Catalysed by ectonucleotide pyrophosphatase/phosphodiesterase family member 1/3: 103943986, 103951848.
Hexadecanoyl-[acp] <=> Hexadecenoyl-[acyl-carrier protein]. Hexadecanoyl-[acp] + 2 Reduced ferredoxin + Oxygen + 2 H+ <=> Hexadecenoyl-[acyl-carrier protein] + 2 Oxidized ferredoxin + 2 H2O (R08161, EC 1.14.19.2). Catalysed by acyl-[acyl-carrier protein] desaturase: 103939571, 103951145, 103951829, 103957749, 103957753.
Hexadecenoyl-[acyl-carrier protein] <=> (9Z)-Hexadecenoic acid. Hexadecenoyl-[acyl-carrier protein] + H2O <=> Acyl-carrier protein + (9Z)-Hexadecenoic acid (R08162, EC 3.1.2.14). Catalysed by fatty acyl-ACP thioesterase A: 103961120, 103967782.
Acetyl-CoA <=> Malonyl-CoA. Malonyl-CoA <=> Acetyl-CoA + CO2 (R00233, EC 4.1.1.9). Catalysed by malonyl-CoA decarboxylase: 103948004.
Malonyl-CoA <=> Very-long-chain 3-oxoacyl-CoA. Very-long-chain acyl-CoA + Malonyl-CoA <=> Very-long-chain 3-oxoacyl-CoA + CO2 + CoA (R10825, EC 2.3.1.199). Catalysed by 3-ketoacyl-CoA synthase: 103927574, 103927922, 103928578, 103928579, 103928831, 103929791, 103933989, 103935476, 103936759, 103936767, 103939135, 103939811, 103940278, 103940571, 103941306, 103942916, 103945678, 103946444, 103946445, 103947136, 103947140, 103947523, 103948354, 103948356, 103948450, 103948938, 103949661, 103952998, 103954810, 103955399, 103956371, 103963004, 103965073, 103966995, 108865656.
Acetoacetyl-CoA <=> (S)-3-Hydroxybutanoyl-CoA. (S)-3-Hydroxybutanoyl-CoA + NADP+ <=> Acetoacetyl-CoA + NADPH + H+ (R01976, EC 1.1.1.157). Catalysed by 3-hydroxybutyryl-CoA dehydrogenase: 103932854.
Episterol <=> 5,7,24(28)-Ergostatrienol. Episterol + 2 Ferrocytochrome b5 + Oxygen + 2 H+ <=> 5,7,24(28)-Ergostatrienol + 2 Ferricytochrome b5 + 2 H2O (R07505). Catalysed by Delta7-sterol 5-desaturase: 103936617, 103937470, 103948488.
24-Methylenecholesterol <=> 24-epi-Campesterol. 24-Methylenecholesterol + NADPH + H+ <=> 24-epi-Campesterol + NADP+ (R11096, EC 1.3.1.-). Catalysed by Delta24-sterol reductase: 103943196.
Carnosine <=> beta-Alanyl-N(pi)-methyl-L-histidine. S-Adenosyl-L-methionine + Carnosine <=> S-Adenosyl-L-homocysteine + beta-Alanyl-N(pi)-methyl-L-histidine (R02144, EC 2.1.1.22). Catalysed by carnosine N-methyltransferase: 103964168, 103966510.
Methylmalonate <=> (R)-Methylmalonyl-CoA. Methylmalonate + CoA + ATP <=> (R)-Methylmalonyl-CoA + AMP + Diphosphate (R03383, EC 6.2.1.-). Catalysed by malonyl-CoA/methylmalonyl-CoA synthetase: 103944850.
Propanoyl-CoA <=> 2-Methylacetoacetyl-CoA. Propanoyl-CoA + Acetyl-CoA <=> CoA + 2-Methylacetoacetyl-CoA (R00927, EC 2.3.1.16). Catalysed by acetyl-CoA acyltransferase 1: 103928686, 103928700, 103960456, 103965062.
Propanoyl-CoA <=> Enzyme N6-(S-propyldihydrolipoyl)lysine. Propanoyl-CoA + Enzyme N6-(dihydrolipoyl)lysine <=> CoA + Enzyme N6-(S-propyldihydrolipoyl)lysine (R10998, EC 2.3.1.168). Catalysed by 2-oxoisovalerate dehydrogenase E2 component (dihydrolipoyl transacylase): 103943684.
2,5-Dichloro-4-oxohex-2-enedioate <=> 2,5-Dichloro-carboxymethylenebut-2-en-4-olide. 2,5-Dichloro-carboxymethylenebut-2-en-4-olide + H2O <=> 2,5-Dichloro-4-oxohex-2-enedioate (R06835, EC 3.1.1.45). Catalysed by carboxymethylenebutenolidase: 103938813, 103939753, 103943544, 103944554, 103955617, 103967728.
L-Glutamate <=> L-Glutamine. L-Glutamine + H2O <=> L-Glutamate + Ammonia (R00256, EC 6.3.5.5). Catalysed by carbamoyl-phosphate synthase large subunit: 103930652, 103948891; carbamoyl-phosphate synthase small subunit: 103954594, 103954624, 103963749.
2-Oxoglutaramate <=> 2-Oxoglutarate. 2-Oxoglutaramate + H2O <=> 2-Oxoglutarate + Ammonia (R00269, EC 3.5.1.3). Catalysed by omega-amidase: 103927493, 103952567, 103961531.
2-Oxoglutarate <=> L-Glutamate. 2 L-Glutamate + NAD+ <=> L-Glutamine + 2-Oxoglutarate + NADH + H+ (R00093, EC 1.4.1.14). Catalysed by glutamate synthase (NADH): 103941488, 103943433, 103967236.
L-Glutamate <=> (S)-1-Pyrroline-5-carboxylate. (S)-1-Pyrroline-5-carboxylate + NAD+ + 2 H2O <=> L-Glutamate + NADH + H+ (R00707, EC 1.2.1.88). Catalysed by 1-pyrroline-5-carboxylate dehydrogenase: 103958753.
2-Oxoglutarate <=> L-Glutamate. L-Glutamate + NAD+ + H2O <=> 2-Oxoglutarate + Ammonia + NADH + H+ (R00243, EC 1.4.1.3). Catalysed by glutamate dehydrogenase (NAD(P)+): 103944408, 103952775, 103953694, 103956212.
Glyoxylate <=> Glycolate. Glycolate + NADP+ <=> Glyoxylate + NADPH + H+ (R00465, EC 1.1.1.79). Catalysed by glyoxylate/hydroxypyruvate reductase: 103930425; glyoxylate/succinic semialdehyde reductase: 103944427.
(4R)-4-Hydroxy-2-oxoglutarate <=> L-erythro-4-Hydroxyglutamate. L-erythro-4-Hydroxyglutamate + 2-Oxoglutarate <=> (4R)-4-Hydroxy-2-oxoglutarate + L-Glutamate (R05052, EC 2.6.1.1). Catalysed by aspartate aminotransferase, cytoplasmic: 103957474; aspartate aminotransferase, mitochondrial: 103967404.
L-erythro-4-Hydroxyglutamate <=> L-1-Pyrroline-3-hydroxy-5-carboxylate. L-1-Pyrroline-3-hydroxy-5-carboxylate + NAD+ + 2 H2O <=> L-erythro-4-Hydroxyglutamate + NADH + H+ (R04444, EC 1.2.1.88). Catalysed by 1-pyrroline-5-carboxylate dehydrogenase: 103958753.
L-erythro-4-Hydroxyglutamate <=> L-1-Pyrroline-3-hydroxy-5-carboxylate. L-1-Pyrroline-3-hydroxy-5-carboxylate + NADP+ + 2 H2O <=> L-erythro-4-Hydroxyglutamate + NADPH + H+ (R04445, EC 1.2.1.88). Catalysed by 1-pyrroline-5-carboxylate dehydrogenase: 103958753.
L-erythro-4-Hydroxyglutamate <=> L-4-Hydroxyglutamate semialdehyde. L-erythro-4-Hydroxyglutamate + NADH + H+ <=> L-4-Hydroxyglutamate semialdehyde + NAD+ + H2O (R05051, EC 1.2.1.88). Catalysed by 1-pyrroline-5-carboxylate dehydrogenase: 103958753.
L-Serine + Glyoxylate <=> Glycine + Hydroxypyruvate. L-Serine + Pyruvate <=> Hydroxypyruvate + L-Alanine (R00585, EC 2.6.1.51). Catalysed by alanine-glyoxylate transaminase / serine-glyoxylate transaminase / serine-pyruvate transaminase: 103930865, 103934581.
Pyridoxine <=> Pyridoxine phosphate. ATP + Pyridoxine <=> ADP + Pyridoxine phosphate (R01909, EC 2.7.1.35). Catalysed by pyridoxine kinase: 103931649.
Pyridoxine <=> Pyridoxine phosphate. Pyridoxine + Orthophosphate <=> Pyridoxine phosphate + H2O (R01911, EC 3.1.3.74). Catalysed by pyridoxal phosphate phosphatase PHOSPHO2: 103943966, 103951970, 103957156, 103960473, 103966752.
Glycine <=> L-Threonine. L-Threonine <=> Glycine + Acetaldehyde (R00751, EC 4.1.2.48). Catalysed by threonine aldolase: 103954360.
Hydrogen cyanide + L-Cysteine <=> 3-Cyano-L-alanine. L-Cysteine + Hydrogen cyanide <=> Hydrogen sulfide + 3-Cyano-L-alanine (R03524, EC 4.4.1.9). Catalysed by L-3-cyanoalanine synthase/ cysteine synthase: 103940809, 103957376.
3-Cyano-L-alanine <=> L-Aspartate. 3-Cyano-L-alanine + 2 H2O <=> L-Aspartate + Ammonia (R00486, EC 3.5.5.4). Catalysed by beta-cyano-L-alanine hydratase/nitrilase: 103936462, 103966370.
Acetate <=> Acetyl adenylate. ATP + Acetate <=> Diphosphate + Acetyl adenylate (R00316, EC 6.2.1.1). Catalysed by acetyl-CoA synthetase: 103936987, 103966615; acetate/butyrate---CoA ligase: 103940498, 103959327.
Acetyl adenylate <=> Acetyl-CoA. Acetyl adenylate + CoA <=> AMP + Acetyl-CoA (R00236, EC 6.2.1.1). Catalysed by acetyl-CoA synthetase: 103936987, 103966615; acetate/butyrate---CoA ligase: 103940498, 103959327.
Acetaldehyde <=> Acetate. Acetaldehyde + NAD+ + H2O <=> Acetate + NADH + H+ (R00710, EC 1.2.1.3). Catalysed by aldehyde dehydrogenase (NAD+): 103938024, 103941661, 103946793, 103953515, 103953517, 103966741, 103967503, 103967515; aldehyde dehydrogenase family 7 member A1: 103929705, 103950259.
(R)-Lactate <=> Methylglyoxal. (R)-Lactate <=> Methylglyoxal + H2O (R09796, EC 4.2.1.130). Catalysed by D-lactate dehydratase: 103933884, 103933886.
Pyruvate <=> (R)-Lactate. (R)-Lactate + 2 Ferricytochrome c <=> Pyruvate + 2 Ferrocytochrome c + 2 H+ (R00197, EC 1.1.2.4). Catalysed by D-lactate dehydrogenase (cytochrome): 103968083.
Pyruvate <=> Acetyl-CoA. Pyruvate + CoA + NAD+ <=> Acetyl-CoA + CO2 + NADH + H+ (R00209, EC 1.2.1.104). Catalysed by pyruvate dehydrogenase E1 component subunit alpha: 103950967, 103956356; pyruvate dehydrogenase E1 component subunit beta: 103929038, 103940591; dihydrolipoyl dehydrogenase: 103940492, 103959321, 103961256; pyruvate dehydrogenase E2 component (dihydrolipoyllysine-residue acetyltransferase): 103932768, 103934442, 103937730, 103947462, 103958420, 103958435, 103961546, 103964104.
Pyruvate <=> (S)-Lactate. (S)-Lactate + NAD+ <=> Pyruvate + NADH + H+ (R00703, EC 1.1.1.27). Catalysed by L-lactate dehydrogenase: 103943134, 103959502.
Pyruvate <=> L-Cysteine. L-Cysteine + H2O <=> Hydrogen sulfide + Pyruvate + Ammonia (R00782, EC 4.4.1.13, 4.4.1.28). Catalysed by cysteine-S-conjugate beta-lyase: 103931779, 103932162; L-cysteine desulfhydrase: 103928254, 103928271, 103955312, 103955314, 103955848.
L-Cystine <=> Thiocysteine. L-Cystine + H2O <=> Pyruvate + Ammonia + Thiocysteine (R02408, EC 4.4.1.13). Catalysed by cysteine-S-conjugate beta-lyase: 103931779, 103932162.
L-Cysteate <=> 3-Sulfopyruvate. L-Cysteate + 2-Oxoglutarate <=> 3-Sulfopyruvate + L-Glutamate (R02433, EC 2.6.1.1). Catalysed by aspartate aminotransferase, cytoplasmic: 103957474; aspartate aminotransferase, mitochondrial: 103967404.
Pyruvate <=> Mercaptopyruvate. Mercaptopyruvate + Thioredoxin <=> Hydrogen sulfide + Pyruvate + Thioredoxin disulfide (R03105, EC 2.8.1.2). Catalysed by thiosulfate/3-mercaptopyruvate sulfurtransferase: 103933736, 103952037.
D-Cysteine <=> Pyruvate. D-Cysteine + H2O <=> Hydrogen sulfide + Ammonia + Pyruvate (R01874, EC 4.4.1.15). Catalysed by D-cysteine desulfhydrase: 103933809, 103941353.
3-Sulfinylpyruvate <=> 3-Sulfino-L-alanine. 3-Sulfino-L-alanine + 2-Oxoglutarate <=> 3-Sulfinylpyruvate + L-Glutamate (R02619, EC 2.6.1.1). Catalysed by aspartate aminotransferase, cytoplasmic: 103957474; aspartate aminotransferase, mitochondrial: 103967404.
L-Cysteine + [Enzyme]-cysteine <=> [Enzyme]-S-sulfanylcysteine. [Enzyme]-cysteine + L-Cysteine <=> [Enzyme]-S-sulfanylcysteine + L-Alanine (R07460, EC 2.8.1.7). Catalysed by cysteine desulfurase: 103937673, 103937674, 103945720, 103945735, 103945745, 103964659.
3-Sulfino-L-alanine <=> Hypotaurine. 3-Sulfino-L-alanine <=> Hypotaurine + CO2 (R02466, EC 4.1.1.15). Catalysed by glutamate decarboxylase: 103933810, 103941354, 103943135, 103946880, 103956813, 103956835, 103956837.
Taurine <=> L-Cysteate. L-Cysteate <=> Taurine + CO2 (R01682, EC 4.1.1.15). Catalysed by glutamate decarboxylase: 103933810, 103941354, 103943135, 103946880, 103956813, 103956835, 103956837.
Hypotaurine <=> Taurine. Hypotaurine + NADPH + H+ + Oxygen <=> Taurine + NADP+ + H2O (R12959, EC 1.8.1.-). Catalysed by dimethylaniline monooxygenase (N-oxide forming) / hypotaurine monooxygenase: 103935342, 103937261, 103940516, 103949770, 103950291, 103955070, 103955517, 103962412, 103962417.
Mercaptopyruvate <=> L-Cysteine. L-Cysteine + 2-Oxoglutarate <=> Mercaptopyruvate + Glutamate (R00896, EC 2.6.1.1). Catalysed by aspartate aminotransferase, cytoplasmic: 103957474; aspartate aminotransferase, mitochondrial: 103967404.
Phosphoenolpyruvate <=> Pyruvate. Nucleoside triphosphate + Pyruvate <=> NDP + Phosphoenolpyruvate (R02320, EC 2.7.1.40). Catalysed by pyruvate kinase: 103927662, 103928070, 103929767, 103931449, 103942880, 103943246, 103943477, 103951719, 103951722, 103958185, 103962473, 103964356, 103964761, 103964894.
Oxaloacetate <=> L-Aspartate. L-Aspartate + H2O + Oxygen <=> Oxaloacetate + Ammonia + Hydrogen peroxide (R00357, EC 1.4.3.16). Catalysed by L-aspartate oxidase: 103926924, 103963954.
Glyoxylate <=> Glycolate. Glycolate + NAD+ <=> Glyoxylate + NADH + H+ (R00717, EC 1.1.1.29). Catalysed by glycerate dehydrogenase: 103946631, 103965625.
2-Oxoglutarate <=> Succinyl-CoA. 2-Oxoglutarate + CoA + NAD+ <=> Succinyl-CoA + CO2 + NADH + H+ (R08549, EC 1.2.1.105). Catalysed by 2-oxoglutarate dehydrogenase E1 component: 103930021, 103939122, 103948385; dihydrolipoyl dehydrogenase: 103940492, 103959321, 103961256; 2-oxoglutarate dehydrogenase E2 component (dihydrolipoamide succinyltransferase): 103938807, 103944548, 103951386.
trans,trans-Farnesyl diphosphate <=> Squalene. 2 trans,trans-Farnesyl diphosphate + NADPH + H+ <=> Squalene + 2 Diphosphate + NADP+ (R06223, EC 2.5.1.21). Catalysed by farnesyl-diphosphate farnesyltransferase: 103965221, 103966922.
trans,trans-Farnesyl diphosphate <=> Nerolidol. trans,trans-Farnesyl diphosphate + H2O <=> Nerolidol + Diphosphate (R08374, EC 4.2.3.48). Catalysed by (3S,6E)-nerolidol synthase: 103941370, 103941371, 103958297.
Lanosterol <=> 4,4-Dimethyl-5alpha-cholesta-8,14,24-trien-3beta-ol. Lanosterol + 6 Reduced ferredoxin + 6 H+ + 3 Oxygen <=> 4,4-Dimethyl-5alpha-cholesta-8,14,24-trien-3beta-ol + Formate + 6 Oxidized ferredoxin + 4 H2O (R12323, EC 1.14.15.36). Catalysed by sterol 14alpha-demethylase: 103944757, 103950392.
Zymosterol <=> 5alpha-Cholesta-7,24-dien-3beta-ol (R04804, EC 5.3.3.5). Catalysed by cholestenol Delta-isomerase: 103944742, 103950376.
Desmosterol <=> Cholesterol. Cholesterol + NADP+ <=> Desmosterol + H+ + NADPH (R01457, EC 1.3.1.72). Catalysed by Delta24-sterol reductase: 103943196.
7-Dehydrodesmosterol <=> 7-Dehydrocholesterol. 7-Dehydrodesmosterol + NADPH + H+ <=> 7-Dehydrocholesterol + NADP+ (R07507, EC 1.3.1.72). Catalysed by Delta24-sterol reductase: 103943196.
Lathosterol <=> 5alpha-Cholesta-7,24-dien-3beta-ol. Lathosterol + NADP+ <=> 5alpha-Cholesta-7,24-dien-3beta-ol + NADPH + H+ (R05703, EC 1.3.1.72). Catalysed by Delta24-sterol reductase: 103943196.
2-Methylpropanoyl-CoA <=> 2-Methylprop-2-enoyl-CoA. 2-Methylpropanoyl-CoA + Acceptor <=> 2-Methylprop-2-enoyl-CoA + Reduced acceptor (R02661, EC 1.3.8.7). Catalysed by acyl-CoA dehydrogenase: 103943694.
(S)-3-Hydroxyisobutyryl-CoA <=> (S)-3-Hydroxyisobutyrate. (S)-3-Hydroxyisobutyryl-CoA + H2O <=> CoA + (S)-3-Hydroxyisobutyrate (R05064, EC 3.1.2.4). Catalysed by 3-hydroxyisobutyryl-CoA hydrolase: 103929402, 103938969, 103943856, 103947423, 103953637, 103958460, 103962236, 103966775.
(S)-3-Hydroxyisobutyrate <=> (S)-Methylmalonate semialdehyde. (S)-3-Hydroxyisobutyrate + NAD+ <=> (S)-Methylmalonate semialdehyde + NADH + H+ (R05066, EC 1.1.1.31). Catalysed by 3-hydroxyisobutyrate dehydrogenase: 103938860, 103958136; 3-hydroxyisobutyrate/3-hydroxypropionate dehydrogenase: 103952367.
(S)-Methylmalonate semialdehyde <=> Propanoyl-CoA. (S)-Methylmalonate semialdehyde + CoA + NAD+ <=> Propanoyl-CoA + CO2 + NADH + H+ (R00935, EC 1.2.1.27). Catalysed by malonate-semialdehyde dehydrogenase (acetylating) / methylmalonate-semialdehyde dehydrogenase: 103954704, 103955126.
(S)-Methylmalonate semialdehyde <=> Methylmalonate. (S)-Methylmalonate semialdehyde + NAD+ + H2O <=> Methylmalonate + NADH + H+ (R03869, EC 1.2.1.3). Catalysed by aldehyde dehydrogenase (NAD+): 103938024, 103941661, 103946793, 103953515, 103953517, 103966741, 103967503, 103967515; aldehyde dehydrogenase family 7 member A1: 103929705, 103950259.
2-Methylpropanoyl-CoA <=> [Dihydrolipoyllysine-residue (2-methylpropanoyl)transferase] S-(2-methylpropanoyl)dihydrolipoyllysine. 2-Methylpropanoyl-CoA + Enzyme N6-(dihydrolipoyl)lysine <=> CoA + [Dihydrolipoyllysine-residue (2-methylpropanoyl)transferase] S-(2-methylpropanoyl)dihydrolipoyllysine (R02662, EC 2.3.1.168). Catalysed by 2-oxoisovalerate dehydrogenase E2 component (dihydrolipoyl transacylase): 103943684.
(9Z,12Z,15Z)-Octadecatrienoic acid <=> Phosphatidylcholine. Phosphatidylcholine + H2O <=> 1-Acyl-sn-glycero-3-phosphocholine + (9Z,12Z,15Z)-Octadecatrienoic acid (R07859, EC 3.1.1.4). Catalysed by secretory phospholipase A2: 103931618, 103937452, 103937453, 103939520, 103959387; TAG lipase / steryl ester hydrolase / phospholipase A2 / LPA acyltransferase: 103933970, 103940227; cytosolic phospholipase A2: 103942742.
Phosphatidylcholine <=> Phosphatidate. Phosphatidylcholine + H2O <=> Phosphatidate + Choline (R01310, EC 3.1.4.4). Catalysed by phospholipase D1/2: 103927338, 103929621, 103930592, 103934099, 103936695, 103939953, 103942113, 103946322, 103946698, 103953430, 103953941, 103955263, 103957160, 103958326, 103959370, 103960470, 103966454, 103966461; phospholipase D3/4: 103953646.
(9Z,12Z,15Z)-Octadecatrienoic acid <=> Phosphatidylcholine. Phosphatidylcholine + H2O <=> 2-Acyl-sn-glycero-3-phosphocholine + (9Z,12Z,15Z)-Octadecatrienoic acid (R07860, EC 3.1.1.32). Catalysed by phospholipase A1: 103944959, 103944969, 103962270; phospholipase A1: 103945147, 103951838, 103965089.
Phenylpyruvate <=> 2-Hydroxyphenylacetate. Phenylpyruvate + Oxygen <=> 2-Hydroxyphenylacetate + CO2 (R01372, EC 1.13.11.27). Catalysed by 4-hydroxyphenylpyruvate dioxygenase: 103965776.
Phenylpyruvate <=> 2-Hydroxy-3-phenylpropenoate (R01378, EC 5.3.2.1). Catalysed by phenylpyruvate tautomerase: 103929361, 103950459, 103962144, 103962145.
2-Phenylacetamide <=> Phenylacetic acid. 2-Phenylacetamide + H2O <=> Phenylacetic acid + Ammonia (R02540, EC 3.5.1.4). Catalysed by amidase: 103938365, 103940933, 103940936, 103941510, 103941511, 103941912, 103941914, 103941916, 103941917, 103941918, 103966235, 103966236, 103966255, 103966256, 103966257, 103966262.
2,5-Dihydroxybenzoate <=> Maleylpyruvate. 2,5-Dihydroxybenzoate + Oxygen <=> Maleylpyruvate (R02656, EC 1.13.11.4). Catalysed by gentisate 1,2-dioxygenase: 103939790.
3-Fumarylpyruvate <=> Fumarate + Pyruvate. 3-Fumarylpyruvate + H2O <=> Fumarate + Pyruvate (R01085, EC 3.7.1.5). Catalysed by acylpyruvate hydrolase: 103945978.
L-Phenylalanine <=> Phenethylamine. L-Phenylalanine <=> Phenethylamine + CO2 (R00699, EC 4.1.1.28). Catalysed by aromatic-L-amino-acid/L-tryptophan decarboxylase: 103927974, 103954165, 103966072.
